One subsystem of AGORA 1.03 Neisseria elongata subsp. glycolytica ATCC 29315, a genome-scale metabolic model of Neisseria elongata subsp. glycolytica ATCC 29315: 3 reactions and 2 genes.

- 6,7-dihydrobiopterin + proton + Nicotinamide adenine dinucleotide - reduced → Nicotinamide adenine dinucleotide + 5,6,7,8-tetrahydrobiopterin in the cytosol. 6, 7-Dihydropteridine Reductase (EC 1.5.1.34), encoded by g.2182.peg.1033.
- GTP + Water → 7,8-dihydroneopterin 3-triphosphate(4-) + Formate + proton in the cytosol. GTP Cyclohydrolase I (EC 3.5.4.16), encoded by 546263.3.peg.1638.
- 6,7-dihydrobiopterin + proton + Nicotinamide adenine dinucleotide phosphate - reduced → Nicotinamide adenine dinucleotide phosphate + 5,6,7,8-tetrahydrobiopterin in the cytosol. NADPH:6, 7-Dihydropteridine Oxidoreductase Ec:1.5.1.34, encoded by g.2182.peg.1033.

Genes: g.2182.peg.1033, 546263.3.peg.1638

Subsystem: Tetrahydrobiopterin metabolism